Organism: Homo sapiens
Category: Metabolic

## Summary
A triglyceride (TG, triacylglycerol, TAG, or triacylglyceride) is an ester derived from glycerol and three fatty acids. Triglycerides are the main constituents of body fat in humans and other animals, as well as vegetable fat. They are also present in the blood to enable the bidirectional transference of adipose fat and blood glucose from the liver, and are a major component of human skin oils. (Wikipedia) De novo biosynthesis of triglycerides is also known as the phosphatidic acid pathway, and it is mainly associated with the liver and adipose tissue. All membrane-localized enzymes are coloured dark green in the image. First, dihydroxyacetone phosphate (or glycerone phosphate) from glycolysis is used by the cytosolic enzyme glycerol-3-phosphate dehydrogenase [NAD(+)] to synthesize sn-glycerol 3-phosphate. Second, the mitochondrial outer membrane enzyme glycerol-3-phosphate acyltransferase esterifies an acyl-group to the sn-1 position of sn-glycerol 3-phosphate to form 1-acyl-sn-glycerol 3-phosphate (lysophosphatidic acid or LPA). The next three steps are localized to the endoplasmic reticulum membrane. The enzyme 1-acyl-sn-glycerol-3-phosphate acyltransferase converts LPA into phosphatidic acid (1,2-diacyl-sn-glycerol 3-phosphate) by esterifying an acyl-group to the sn-2 position of the glycerol backbone. Next, magnesium-dependent phosphatidate phosphatase catalyzes the conversion of phosphatidic acid into diacylglycerol. Last, the enzyme diacylglycerol O-acyltransferase synthesizes triacylglycerol from diacylglycerol and a fatty acyl-CoA.

## Reactions
1. NADH + Dihydroxyacetone phosphate + Hydrogen Ion => NAD + Glycerol 3-phosphate; enzyme: Glycerol-3-phosphate dehydrogenase [NAD(+)], cytoplasmic (GPD1)
2. Meadoyl-CoA + Glycerol 3-phosphate => Coenzyme A + LPA(20:3(5Z,8Z,11Z)/0:0); enzyme: Glycerol-3-phosphate acyltransferase 1, mitochondrial (GPAM)
3. Tetracosanoyl-CoA + LPA(20:3(5Z,8Z,11Z)/0:0) => Coenzyme A + PA(20:3(5Z,8Z,11Z)/24:0); enzyme: 1-acyl-sn-glycerol-3-phosphate acyltransferase alpha (AGPAT1)
4. Water + PA(20:3(5Z,8Z,11Z)/24:0) => DG(20:3(5Z,8Z,11Z)/24:0/0:0) + Phosphate; enzyme: Phosphatidate phosphatase LPIN1 (LPIN1)
5. DG(20:3(5Z,8Z,11Z)/24:0/0:0) + gamma-Linolenoyl-CoA => Coenzyme A + TG(20:3(5Z,8Z,11Z)/24:0/18:3(6Z,9Z,12Z)); enzyme: Diacylglycerol O-acyltransferase 1 (DGAT1)

## Linked pathways
Glycolysis via Dihydroxyacetone phosphate

## Proteins
Glycerol-3-phosphate acyltransferase 1, mitochondrial (GPAM, Q9HCL2); Glycerol-3-phosphate dehydrogenase [NAD(+)], cytoplasmic (GPD1, P21695); 1-acyl-sn-glycerol-3-phosphate acyltransferase alpha (AGPAT1, Q99943); Diacylglycerol O-acyltransferase 1 (DGAT1, O75907); Phosphatidate phosphatase LPIN1 (LPIN1, Q14693)

## Metabolites
Coenzyme A; DG(20:3(5Z,8Z,11Z)/24:0/0:0); Dihydroxyacetone phosphate; Glycerol 3-phosphate; Hydrogen Ion; LPA(20:3(5Z,8Z,11Z)/0:0); Meadoyl-CoA; NAD; NADH; PA(20:3(5Z,8Z,11Z)/24:0); Phosphate; TG(20:3(5Z,8Z,11Z)/24:0/18:3(6Z,9Z,12Z)); Tetracosanoyl-CoA; Water; gamma-Linolenoyl-CoA

## References
PMID 18238778, PMID 21873652, PMID 16214399, PMID 8944226, PMID 24549054, PMID 7772607, PMID 14702039, PMID 17974005

Pathway: De Novo Triacylglycerol Biosynthesis TG(20:3(5Z,8Z,11Z)/24:0/18:3(6Z,9Z,12Z)) (SMP0023088, PW023963)